Results_151012_ethanol_0.25_iMM904_NADcorrected_1127_FTHFLm_YPEtoh_g_m_n_c (tlawrence3/Tasmanian-Devil): Transport, Endoplasmic Reticular
Organism: Saccharomyces cerevisiae S288C
8 reactions.
The model file names no subsystems; reactions are grouped by the subsystem or pathway that their identifiers have in BiGG, VMH, KEGG or MetaCyc, so a group may be only a fragment of its pathway.

1. 6 phospho D glucono 1 5 lactone endoplasmic reticular transport via diffusion (R_6PGLter)
   6 phospho D glucono 1 5 lactone [cytosol] ⇌ 6 phospho D glucono 1 5 lactone [endoplasmic reticulum]

2. Dolichol phosphate endoplasmic reticular transport via proton symport (R_DOLPt2er)
   Dolichol_phosphate [cytosol] ⇌ Dolichol_phosphate [endoplasmic reticulum]

3. Ergosterol endoplasmic reticular transport (R_ERGSTter)
   Ergosterol [endoplasmic reticulum] ⇌ Ergosterol [cytosol]

4. Ergosta 5 6 22 24  28  tetraen 3beta ol endoplamic reticular transport (R_ERGTETROLter)
   Ergosta 5 7 22 24 28 tetraen 3beta ol [cytosol] ⇌ Ergosta 5 7 22 24 28 tetraen 3beta ol [endoplasmic reticulum]

5. Glucose 6 phosphate endoplasmic reticular transport via diffusion (R_G6Pter)
   D Glucose 6 phosphate [cytosol] ⇌ D Glucose 6 phosphate [endoplasmic reticulum]

6. Mannan endoplasmic reticulum transport via diffusion (R_MANNANter)
   Mannan [cytosol] ⇌ Mannan [endoplasmic reticulum]

7. Squalene 2 3 epoxide endoplamic reticular transport (R_SQ23EPXter)
   S Squalene 2 3 epoxide [endoplasmic reticulum] ⇌ S Squalene 2 3 epoxide [cytosol]

8. Squalene endoplamic reticular transport (R_SQLter)
   Squalene [cytosol] ⇌ Squalene [endoplasmic reticulum]